One subsystem of GCA_025147325.1 (dienerlab/2026_strain_course), a genome-scale metabolic model of an organism or community that the file does not name: 4 reactions and 6 genes.

reaction | equation | compartment | EC | gene rule | PMID
L-methionine methanethiol-lyase (deaminating;2-oxobutanoate-forming) | H2O + L-Methionine => NH3 + MTTL + 2-Oxobutyrate | cytosol | 4.4.1.11 | CP102262_1_1527 or CP102262_1_3253 | -
Selenomethionine methanethiol-lyase (deaminating) | H2O + Selenomethionine <=> NH3 + 2-Oxobutyrate + Methaneselenol | cytosol | 4.4.1.1, 4.4.1.28 | CP102262_1_1297 or CP102262_1_1527 or CP102262_1_1579 or CP102262_1_3089 or CP102262_1_3253 or CP102262_1_3347 | -
L-methionine methanethiol-lyase | L-Methionine <=> MTTL + 2-Aminobut-2-enoate | cytosol | 4.4.1.11 | CP102262_1_1527 or CP102262_1_3253 | -
2-Aminobut-2-enoate aminohydrolase (spontaneous) | H2O + 2-Aminobut-2-enoate => NH3 + 2-Oxobutyrate | cytosol | 4.4.1.1, 4.4.1.28 | CP102262_1_1297 or CP102262_1_1527 or CP102262_1_1579 or CP102262_1_3089 or CP102262_1_3253 or CP102262_1_3347 | -

Subsystem: dimethyl sulfide biosynthesis from methionine